# Glycerolipid metabolism - Clostridium sp. SY8519
KEGG pathway cls00561
Organism: Clostridium sp. SY8519 (Prokaryotes > Bacteria > Clostridia > Clostridium)
The steps and any description are KEGG's general ones. This genome's genes are matched to them by orthology.
Class: Metabolism > Lipid metabolism

[Reactions]
* 1-Acyl-sn-glycerol 3-phosphate => Phosphatidate. Phosphatidate + CoA <=> 1-Acyl-sn-glycerol 3-phosphate + Acyl-CoA (R02241, EC 2.3.1.51). Catalysed by 1-acyl-sn-glycerol-3-phosphate acyltransferase: CXIVA_08940.
* Glycerol => sn-Glycerol 3-phosphate. ATP + Glycerol <=> ADP + sn-Glycerol 3-phosphate (R00847, EC 2.7.1.30). Catalysed by glycerol kinase: CXIVA_07350.
* Acyl phosphate + sn-Glycerol 3-phosphate => 1-Acyl-sn-glycerol 3-phosphate. Acyl phosphate + sn-Glycerol 3-phosphate <=> 1-Acyl-sn-glycerol 3-phosphate + Orthophosphate (R12241, EC 2.3.1.275). Catalysed by acyl phosphate:glycerol-3-phosphate acyltransferase: CXIVA_21030.
* D-Glyceraldehyde <=> D-Glycerate. D-Glyceraldehyde + NAD+ + H2O <=> D-Glycerate + NADH + H+ (R01752, EC 1.2.1.3). Catalysed by aldehyde dehydrogenase (NAD+): CXIVA_06100.
* Acyl-[acyl-carrier protein] => Acyl phosphate. Acyl-[acyl-carrier protein] + Orthophosphate <=> Acyl phosphate + Acyl-carrier protein (R12240, EC 2.3.1.274). Catalysed by phosphate acyltransferase: CXIVA_20750.

[Compounds on the reference map, across all species]
UDP-glucose; Acyl-CoA; sn-Glycerol 3-phosphate; D-Glucose 1-phosphate; Glycerone phosphate; Glycerol; Fatty acid; Acyl-[acyl-carrier protein]; Glycerone; 3-Phospho-D-glycerate; D-Glycerate; Phosphatidate; Triacylglycerol; D-Glyceraldehyde; 2-Phospho-D-glycerate; 1,2-Diacyl-sn-glycerol; 1-Acyl-sn-glycerol 3-phosphate; 3-Hydroxypropanal; 1-Acylglycerol; Acyl phosphate; Propane-1,3-diol; 1,2-Diacyl-3-beta-D-galactosyl-sn-glycerol; 3-D-Glucosyl-1,2-diacylglycerol; 2-Acyl-3-O-(beta-D-galactosyl)-sn-glycerol; 1,2-Diacyl-3-[3-(alpha-D-N-acetylneuraminyl)-beta-D-galactosyl]-sn-glycerol; 3-beta-D-Galactosyl-sn-glycerol; Digalactosyl-diacylglycerol; Acyl1-monogalactosyl-diacylglycerol; Diglucosyldiacylglycerol; Glycerophosphoglycoglycerolipid; Lipoteichoic acid; 1,2-Diacyl-3-alpha-D-glucosyl-sn-glycerol; alpha-Kojibiosyldiacylglycerol; UDP-6-sulfoquinovose; Sulfoquinovosyldiacylglycerol; Glycerophosphoglycoglycerolipid; Lipoteichoic acid; 1,2-Diacyl-3-O-[beta-D-galactosyl-(1->6)-beta-D-galactosyl]-sn-glycerol

[Related pathways]
* Glycolysis / Gluconeogenesis; Fatty acid degradation; Glycerophospholipid metabolism
